One subsystem of filtered-Reactions.tbl (DriesClose/Validation-PaRMMoSaHN), a genome-scale metabolic model of an organism or community that the file does not name: 4 reactions and 3 genes.

reaction | equation | compartment | EC | gene rule | PMID
AMP:diphosphate phospho-D-ribosyltransferase | PRPP + Adenine => H+ + AMP + PPi | cytosol | 2.4.2.8 | KMAKEL_03430 or KMAKEL_17280 | -
GMP:diphosphate 5-phospho-alpha-D-ribosyltransferase | PRPP + Guanine => H+ + PPi + GMP | cytosol | 2.4.2.22 | KMAKEL_03430 or KMAKEL_14750 or KMAKEL_17280 | -
1-(5'-Phosphoribosyl)-5-amino-4-imidazolecarboxamide:pyrophosphate phosphoribosyltransferase | PRPP + 5-Amino-4-imidazolecarboxyamide => H+ + PPi + AICAR | cytosol | 2.4.2.7 | KMAKEL_17280 | -
adenine phosphoribosyltransferase | H+ + PPi + AICAR <=> PRPP + C04051 | cytosol | 2.4.2.7 | KMAKEL_17280 | -

Genes: KMAKEL_03430, KMAKEL_17280, KMAKEL_14750

Subsystem: (aminomethyl)phosphonate degradation